1507806.50 (emmamglass/PATHGENN), a genome-scale metabolic model of Campylobacter fetus subsp. testudinum: subsystems with one or two reactions
The model file names no subsystems; reactions are grouped by the subsystem or pathway that their identifiers have in BiGG, VMH, KEGG or MetaCyc, so a group may be only a fragment of its pathway.
The model names genes by KEGG entries, such as kphy:AOZ06_22645. These are probably homologs, not this organism's own genes.

- dTDP-3-amino-2,3,6-trideoxy-D-threo-hexopyranos-4-ulose + S-Adenosyl-L-methionine -> dTDP-3-amino-2,3,6-trideoxy-C-methyl-D-erythro-hexopyranos-4-ulose + S-Adenosyl-homocysteine + H+ in the cytosol. rxn04476, encoded by kphy:AOZ06_22645.
Subsystem: Biosynthesis of vancomycin group antibiotics

- alpha-Aminopropiononitrile + 2 H2O + H+ <-> D-Alanine + NH3 in the cytosol. alpha-Aminopropiononitrile aminohydrolase (EC 3.5.5.1), encoded by camp:CFT03427_0618.
- 4-Amino-4-cyanobutanoic acid + 2 H2O <-> D-Glutamate + NH3 in the cytosol. gamma-Amino-gamma-cyanobutanoate aminohydrolase (EC 3.5.5.1), encoded by camp:CFT03427_0618.
Subsystem: Cyanoamino acid metabolism

- PACT + NH3 -> Benzyl cyanide + 2 H2O + H+ in the cytosol. NIT2 (NITRILASE 2) (EC 3.5.5.1), encoded by camp:CFT03427_0618.
- Acrylamide + H2O -> Acrylate + NH3 in the cytosol. Acrylamidase (EC 3.5.1.4), encoded by mvq:MYVA_1393 or lagg:B0E33_10030.
Subsystem: Styrene degradation

- ribose-5-phosphate + Aminofructose 6-phosphate <-> Iminoerythrose 4-phosphate + Sedoheptulose7-phosphate in the cytosol. 1-deoxy-1-imino-D-erythrose 4-phosphate synthase (EC 2.2.1.1), encoded by camp:CFT03427_1547 or camp:CFT03427_0070 or camp:CFT03427_1548.
- Aminofructose 6-phosphate + alpha-D-Ribose 5-phosphate <-> Sedoheptulose7-phosphate + Iminoerythrose 4-phosphate in the cytosol. sedoheptulose-7-phosphate:D-glyceraldehyde-3-phosphate glycolaldehydetransferase (EC 2.2.1.1), no gene assigned.
Subsystem: Biosynthesis of ansamycins

- D-fructose-6-phosphate + Glyceraldehyde3-phosphate <-> D-Erythrose4-phosphate + D-Xylulose5-phosphate in the cytosol. Transketolase, Putative (EC 2.2.1.1), encoded by camp:CFT03427_1547 or camp:CFT03427_0070 or camp:CFT03427_1548.
- Glycerone-phosphate + D-Erythrose4-phosphate <-> Sedoheptulose 1,7-bisphosphate in the cytosol. Sedoheptulose 1,7-Bisphosphate D-Glyceraldehyde-3-Phosphate-Lyase (EC 4.1.2.-, 4.1.2.13), encoded by camp:CFT03427_0519.
Subsystem: Carbon fixation in photosynthetic organisms

- L-Aspartate + H+ -> beta-Alanine + CO2 in the cytosol. L-Aspartate 1-Carboxy-Lyase (Beta-Alanine-Forming) (EC 4.1.1.11, 4.1.1.15), encoded by hey:MWE_1561 or camp:CFT03427_0065.
- ATP + beta-Alanine + Pantoate -> PPi + AMP + 2 H+ + PAN in the cytosol. Pantoate:Beta-Alanine Ligase (Amp-Forming) (EC 6.3.2.1), encoded by camp:CFT03427_1333.
Subsystem: beta-Alanine metabolism

- Molybdopterin + ATP <-> 5'-O-{[({[(5aR,8R,9aR)-2-amino-4-oxo-6-sulfanyl-7-sulfido-3,5,5a,8,9a,10-hexahydro-4H-pyrano[3,2-g]pteridin-8-yl]methoxy}phosphinato)oxy]phosphinato}adenosine + PPi in the cytosol. ATP:molybdopterin adenylyltransferase (EC 2.7.7.75), encoded by rpne:NCTC8284_03738 or camp:CFT03427_0855.
- Molybdate + H+ + 5'-O-{[({[(5aR,8R,9aR)-2-amino-4-oxo-6-sulfanyl-7-sulfido-3,5,5a,8,9a,10-hexahydro-4H-pyrano[3,2-g]pteridin-8-yl]methoxy}phosphinato)oxy]phosphinato}adenosine <-> Mo-molybdopterin + H2O + AMP in the cytosol. Adenylyl-Molybdopterin:Molybdate Molybdate Transferase (Amp-Forming) (EC 2.10.1.1), encoded by aai:AARI_04680 or dsa:Desal_3184 or iva:Isova_2221 or pds:CAY62_06185 or camp:CFT03427_0199 or cfp:CR44_04500.
Subsystem: molybdenum cofactor biosynthesis

- N-Cyclohexylformamide + H+ <-> Cyclohexyl isocyanide + H2O in the cytosol. N-cyclohexylformamide hydro-lyase (EC 4.2.1.103), encoded by cco:CCC13826_1476.
Subsystem: Caprolactam degradation

- Ethyne + H2O + ATP + H+ + Reducedferredoxin <-> Ethylene + ADP + Phosphate + Oxidizedferredoxin in the cytosol. Reduced Ferredoxin:Acetylene Oxidoreductase (Atp-Hydrolysing) (EC 1.18.6.1), encoded by mae:Maeo_0506.
Subsystem: Chloroalkane and chloroalkene degradation

- 3-Oxostearoyl-CoA + NADPH + H+ <-> 3-Hydroxystearoyl-CoA + NADP in the cytosol. rxn07573 (EC 1.1.1.-), encoded by mcak:MCCS_04690 or camp:CFT03427_1325 or hcp:HCN_0758 or pmx:PERMA_1399.
Subsystem: Biosynthesis of unsaturated fatty acids

- Itaconate + ATP + CoA <-> Itaconyl-CoA + ADP + Phosphate in the cytosol. Itaconate--CoA ligase (ADP-forming) (EC 6.2.1.5), encoded by camp:CFT03427_0903 or camp:CFT03427_0904.
Subsystem: C5-Branched dibasic acid metabolism

- Glu-tRNA(Gln) + H2O + ATP + L-Glutamine <-> Gln-tRNA(Gln) + ADP + Phosphate + L-Glutamate + H+ in the cytosol. Glu-Trna(Gln):L-Glutamine Amido-Ligase(Adp-Forming) (EC 6.3.5.7), encoded by camp:CFT03427_0614 or cfp:CR44_05715 or camp:CFT03427_0764.
- Asn-tRNA(Asn) + ADP + Phosphate + L-Glutamate + 2 H+ <-> Asp-tRNA(Asn) + H2O + ATP + L-Glutamine in the cytosol. Asp-tRNA(Asn):L-glutamine amido-ligase (ADP-forming) (EC 6.3.5.6), encoded by camp:CFT03427_0614 or cfp:CR44_05715 or camp:CFT03427_0764.
Subsystem: Aminoacyl-tRNA biosynthesis

- Phosphate + Acetyl-CoA <-> Acetylphosphate + CoA in the cytosol. Acetyl-Coa:Phosphate Acetyltransferase (EC 2.3.1.8), encoded by camp:CFT03427_0807.
- ATP + Acetate <-> ADP + Acetylphosphate in the cytosol. Acetate Kinase (Ec:2.7.2.1) (EC 2.7.2.15), encoded by camp:CFT03427_0806.
Subsystem: Taurine and hypotaurine metabolism

- UDPglucuronate <-> UDPgalacturonate in the cytosol. UDP glucuronic epimerase (EC 5.1.3.6), encoded by deo:CAY53_10930 or camp:CFT03427_1359.
Subsystem: Starch and sucrose metabolism

- 5-Methylthioadenosine + H2O + H+ <-> 5'-Deoxy-5'-methylthioinosine + NH3 in the cytosol. S-Methyl-5'-Thioadenosine Amidohydrolase (EC 3.5.4.31), encoded by metf:CFE53_00570.
Subsystem: S-methyl-5'-thioadenosine degradation III

- 6-Thioinosine 5'-monophosphate + H2O + NAD <-> 6-Thioxanthine 5'-monophosphate + NADH + H+ in the cytosol. 6-thioinosine 5'-monophosphate:NAD+ oxidoreductase (EC 1.1.1.205), encoded by camp:CFT03427_0615 or fcn:FN3523_0610.
- H2O + ATP + L-Glutamine + 6-Thioxanthine 5'-monophosphate <-> 6-Thioguanosine monophosphate + PPi + AMP + L-Glutamate + 3 H+ in the cytosol. 6-Thioxanthine 5'-Monophosphate:L-Glutamine Amido-Ligase (Amp-Forming) (EC 6.3.5.2), encoded by sula:BFU36_10930 or camp:CFT03427_1241.
Subsystem: Drug metabolism - other enzymes

- GM2 + H2O <-> N-Acetyl-beta-D-galactosamine + GM3 in the cytosol. N-Acetyl-D-galactosaminyl-(N-acetylneuraminyl)-D-galactosyl-D- glucosylceramide N-acetylhexosaminohydrolase (EC 3.2.1.52), encoded by gdj:Gdia_1396.
Subsystem: Glycosphingolipid biosynthesis - ganglio series

- 3-Fumarylpyruvate + H2O -> Pyruvate + H+ + Fumarate in the cytosol. 3-Fumarylpyruvate Fumarylhydrolase (EC 3.7.1.-, 3.7.1.20, 3.7.1.5), encoded by aqt:FN924_17550.
Subsystem: Tyrosine metabolism

- UDP-glucose <-> UDP-galactose in the cytosol. 4-epimerase (EC 5.1.3.2), encoded by chyo:CHH_0371.
Subsystem: Galactose metabolism

- D-Arginine + 2-Oxo acid <-> 2-Oxo-5-guanidinopentanoate + D-Amino acid in the cytosol. D-Arginine:2-oxoglutarate aminotransferase (EC 2.6.1.21), encoded by camp:CFT03427_0568.
- D-Ornithine + 2-Oxo acid <-> 2-Oxo-5-aminovalerate + D-Amino acid in the cytosol. D-Ornithine:2-oxoglutarate aminotransferase (EC 2.6.1.21), encoded by camp:CFT03427_0568.
Subsystem: D-Arginine and D-ornithine metabolism

- D-Lysine + 2-Oxo acid <-> 2-Oxo-6-aminocaproate + D-Amino acid in the cytosol. D-Lysine:2-oxocarboxylate aminotransferase (EC 2.6.1.21), encoded by camp:CFT03427_0568.
- 5-Oxopentanoate + H2O + NAD <-> Glutarate + NADH + 2 H+ in the cytosol. glutarate-semialdehyde:NAD+ oxidoreductase (EC 1.2.1.20), encoded by camp:CFT03427_0910.
Subsystem: Lysine degradation

- D-Ribulose5-phosphate <-> D-Arabinose5-phosphate in the cytosol. D-Arabinose-5-Phosphate Aldose-Ketose-Isomerase (EC 5.3.1.13), encoded by camp:CFT03427_1749.
Subsystem: superpathway of (Kdo)2-lipid A biosynthesis

- NAD + CoA + Pyruvate <-> NADH + CO2 + Acetyl-CoA in the cytosol. Pyruvate Dehydrogenase (EC 1.2.1.-, 1.2.1.M10, 1.2.4.1), encoded by vmo:VMUT_1161.
Subsystem: pyruvate fermentation to acetate and lactate I

- O-Acetyl-L-serine + Selenide <-> Selenocysteine + Acetate in the cytosol. O3-Acetyl-L-serine acetate-lyase (adding hydrogen sulfide) (EC 2.5.1.47), encoded by cfp:CR44_04645 or has:Halsa_2343.
Subsystem: superpathway of seleno-compound metabolism

- Dolichyl phosphate + H+ + GDP-mannose <-> Dolichyl phosphate D-mannose + GDP in the cytosol. GDPmannose:dolichyl-phosphate O-beta-D-mannosyltransferase (EC 2.4.1.83), encoded by mag:amb1082.
Subsystem: N-Glycan biosynthesis

- CMP-KDO + kdo2-lipid iva <-> Kdo3-lipid IVA + CMP + H+ in the cytosol. Cmp-3-Deoxy-D-Manno-Oct-2-Ulosonate:(Kdo)2-Lipid Iva 3-Deoxy-D-Manno-Oct-2-Ulosonate Transferase [(2->8) Glycosidic Bond-Forming] (EC 2.4.99.14), encoded by camp:CFT03427_1023 or hhl:Halha_2401 or hor:Hore_18890 or rva:Rvan_1735.
Subsystem: Kdo transfer to lipid IVA III (Chlamydia)

- H+ + H2CO3 <-> H2O + CO2 in the cytosol. Carbonic acid hydro-lyase (EC 4.2.1.1), encoded by camp:CFT03427_1681.
Subsystem: cyanate degradation

- 3-Phosphonopyruvate -> Phosphoenolpyruvate + H+ in the cytosol. Phosphoenolpyruvate 2,3-phosphonomutase (EC 5.4.2.9), encoded by sdn:Sden_1161.
Subsystem: Phosphonate and phosphinate metabolism

- 5-Fluoromuconolactone + H2O <-> F- + 2 H+ + Maleylacetate in the cytosol. 5-fluoromuconolactone lactonohydrolase (EC 3.1.1.45), encoded by xba:C7S18_18470.
- 4-Fluoromuconolactone + H2O <-> 2 H+ + F- + Maleylacetate in the cytosol. 4-fluoromuconolactone lactonohydrolase (EC 3.1.1.45), encoded by xba:C7S18_18470.
Subsystem: Fluorobenzoate degradation

- 2-Chloro-5-methyl-cis-dienelactone + H2O <-> 2-Chloro-5-methylmaleylacetate + H+ in the cytosol. Dienelactone Hydrolase (EC 3.1.1.45), encoded by xba:C7S18_18470.
- 3-Chloro-2-methylmaleylacetate + H+ -> 3-Chloro-2-methyldienelactone + H2O in the cytosol. Dienelactone Hydrolase (EC 3.1.1.45), encoded by xba:C7S18_18470.
Subsystem: Toluene degradation

- Sulfatide + H2O <-> Cerebroside + Sulfate + H+ in the cytosol. Sulfatide sulfohydrolase (EC 3.1.6.1, 3.1.6.8), encoded by vir:X953_15095.
Subsystem: Sphingolipid metabolism

- Estrone 3-sulfate + H2O -> Estrone + Sulfate + H+ in the cytosol. Estrone 3-sulfate sulfohydrolase (EC 3.1.6.1, 3.1.6.2), encoded by vir:X953_15095.
Subsystem: Steroid hormone biosynthesis

- 2-Hydroxy-5-methyl-cis,cis-muconate <-> 2-Oxo-5-methyl-cis-muconate in the cytosol. 2-Hydroxy-5-Methyl-Cis,Cis-Muconate 2-Oxo-5-Methyl-Cis-Muconate Isomerase (EC 5.3.2.-), encoded by camp:CFT03427_0316 or camp:CFT03427_1435.
Subsystem: Xylene degradation

- NADPH + FMN + H+ <-> NADP + FMNH2 in the cytosol. FMN reductase (EC 1.5.1.-, 1.5.1.29, 1.5.1.38), encoded by arh:AHiyo8_35660.
Subsystem: Butirosin and neomycin biosynthesis

- Isobutyryl-CoA + 3 H2O + H+ + 2 Malonyl-acyl-carrierprotein- <-> (E)-8-methyl-6-nonenoate + 4 O2 + CoA + 2 ACP in the cytosol. RXN-8926, no gene assigned.
- 9 NADPH + 8 H+ + Isobutyryl-CoA + 2 Malonyl-acyl-carrierprotein- <-> 5 H2O + 9 NADP + CoA + 2 ACP + (E)-8-methyl-6-nonenoate in the cytosol. rxn41088_c, no gene assigned.
Subsystem: capsaicin biosynthesis

- L-2,4-Diaminobutyrate + 2 N5-formyl-N5-hydroxy-L-ornithine + 11 ATP + L-Glutamate + L-Lysine + L-Arginine + 2 L-Serine + L-Tyrosine + 2 L-Threonine <-> ferribactin + H2O + 11 PPi + 11 AMP + 22 H+ in the cytosol. rxn42091_c, no gene assigned.
- 2 N5-formyl-N5-hydroxy-L-ornithine + L-Glutamate + L-Lysine + L-Arginine + 2 L-Serine + L-Tyrosine + 2 L-Threonine + L-2,4-Diaminobutyrate <-> ferribactin + 12 H2O in the cytosol. RXN-11126, no gene assigned.
Subsystem: pyoverdine I biosynthesis

- 2 Fe2+ [extracellular] <-> 2 Fe2+ [cytosol]. RXN-9458.ce, no gene assigned.
Subsystem: iron reduction and absorption

- 3 H+ + H2S + L-Aspartate4-semialdehyde + 2 Reduced-ferredoxins <-> H2O + Homocysteine + 2 Oxidized-ferredoxins in the cytosol. rxn41427_c (EC 2.8.1.m), no gene assigned.
Subsystem: L-methionine biosynthesis IV (archaea)

- Pyruvate + L-Aspartate4-semialdehyde -> Dihydrodipicolinate + 2 H2O + H+ in the cytosol. L-Aspartate-4-Semialdehyde Hydro-Lyase (Adding Pyruvate And Cyclizing) (EC 4.2.1.52), no gene assigned.
Subsystem: L-lysine biosynthesis I

- 16 H2O + 16 ATP + N2 + 8 Reduced-ferredoxins <-> 16 ADP + 16 Phosphate + 2 NH3 + 6 H+ + H2 + 8 Oxidized-ferredoxins in the cytosol. NITROGENASE-RXN (EC 1.18.6.1), no gene assigned.
Subsystem: nitrogen fixation I (ferredoxin)